Citric Acid Cycle in an organism or community that the file does not name
Subsystem of E. coli iJR904 (bioasp/meneco-pp), a genome-scale metabolic model of an organism or community that the file does not name. It holds 9 reactions.
The model file names no subsystems; reactions are grouped by the subsystem or pathway that their identifiers have in BiGG, VMH, KEGG or MetaCyc, so a group may be only a fragment of its pathway.

1. 2-Oxogluterate dehydrogenase, EC 1.2.1.52, 1.2.4.2, 1.8.1.4
   2-Oxoglutarate + CoA + NAD+ => CO2 + Succinyl-CoA + NADH  (cytosol)

2. Fumarase, EC 4.2.1.2
   Fumarate + H2O <=> mal-L  (cytosol)

3. Malate dehydrogenase, EC 1.1.1.299, 1.1.1.37
   mal-L + NAD+ <=> H+ + Oxaloacetate + NADH  (cytosol)

4. Citrate synthase, EC 2.3.3.1, 2.3.3.16, 2.3.3.3
   Acetyl-CoA + H2O + Oxaloacetate => H+ + Citrate + CoA  (cytosol)

5. Aconitase (half-reaction A, Citrate hydro-lyase), EC 4.2.1.3
   Citrate <=> H2O + acon-C  (cytosol)

6. Aconitase (half-reaction B, Isocitrate hydro-lyase), EC 4.2.1.3
   acon-C + H2O <=> Isocitrate  (cytosol)

7. Citrate lyase, EC 4.1.3.6
   Citrate => Acetate + Oxaloacetate  (cytosol)

8. Malate dehydrogenase (menaquinone 8 as acceptor)
   mal-L + Menaquinone 8 => Menaquinol 8 + Oxaloacetate  (cytosol)

9. Fumarate reductase
   Fumarate + Menaquinol 8 => Succinate + Menaquinone 8  (cytosol)